Pathway: Lysine degradation - Rhodococcus sp. B7740
KEGG pathway rhb00310
Organism: Rhodococcus sp. B7740 (Prokaryotes > Bacteria > Actinomycetota > Rhodococcus)
Projected from a reference pathway through KEGG orthologs, so not all of it need apply to this organism.
Class: Metabolism > Amino acid metabolism

[Lysine degradation, bacteria, L-lysine => glutarate => succinate/acetyl-CoA (module M00957, partly present)]
(1) L-Lysine => 5-Aminopentanamide. L-Lysine + Oxygen <=> 5-Aminopentanamide + CO2 + H2O (R00449, EC 1.13.12.2). Catalysed by lysine 2-monooxygenase: NY08_2002.
(2) 5-Aminopentanamide => 5-Aminopentanoate. 5-Aminopentanamide + H2O <=> 5-Aminopentanoate + Ammonia (R02273, EC 3.5.1.30). Catalysed by 5-aminopentanamidase: NY08_2003.
(3) 5-Aminopentanoate <=> 5-Oxopentanoate. 5-Aminopentanoate + 2-Oxoglutarate <=> 5-Oxopentanoate + L-Glutamate (R02274, EC 2.6.1.48). Catalysed by 4-aminobutyrate aminotransferase / (S)-3-amino-2-methylpropionate transaminase / 5-aminovalerate transaminase: NY08_1999.
(4) 5-Oxopentanoate <=> Glutarate. 5-Oxopentanoate + NAD+ + H2O <=> Glutarate + NADH + H+ (R02401, EC 1.2.1.20). Catalysed by succinate-semialdehyde dehydrogenase / glutarate-semialdehyde dehydrogenase: NY08_3836, NY08_2429, NY08_5211, NY08_426, NY08_1998.
(5) Glutarate + 2-Oxoglutarate => (S)-2-Hydroxyglutarate + Succinate. Reaction R12216. No gene is listed for this step.
(6) (S)-2-Hydroxyglutarate => 2-Oxoglutarate. Reaction R12217. No gene is listed for this step.
(7) From the product of step 4: Glutarate => Glutaryl-CoA. Reaction R13035. No gene is listed for this step.
(8) Glutaryl-CoA => Crotonoyl-CoA. Glutaryl-CoA + Electron-transferring flavoprotein <=> Crotonoyl-CoA + Reduced electron-transferring flavoprotein + CO2 (R02488, EC 1.3.8.6). Catalysed by glutaryl-CoA dehydrogenase: NY08_1777, NY08_1977.
(9) Crotonoyl-CoA => (S)-3-Hydroxybutanoyl-CoA. (S)-3-Hydroxybutanoyl-CoA <=> Crotonoyl-CoA + H2O (R03026, EC 4.2.1.17). Catalysed by enoyl-CoA hydratase: NY08_234, NY08_1542; 3-hydroxyacyl-CoA dehydrogenase / enoyl-CoA hydratase / 3-hydroxybutyryl-CoA epimerase: NY08_4178, NY08_2153, NY08_4016.
(10) (S)-3-Hydroxybutanoyl-CoA <=> Acetoacetyl-CoA. (S)-3-Hydroxybutanoyl-CoA + NAD+ <=> Acetoacetyl-CoA + NADH + H+ (R01975, EC 1.1.1.35). Catalysed by 3-hydroxyacyl-CoA dehydrogenase: NY08_2071; 3-hydroxyacyl-CoA dehydrogenase / enoyl-CoA hydratase / 3-hydroxybutyryl-CoA epimerase: NY08_4178, NY08_2153, NY08_4016.
(11) Acetoacetyl-CoA => Acetyl-CoA. 2 Acetyl-CoA <=> CoA + Acetoacetyl-CoA (R00238, EC 2.3.1.9). Catalysed by acetyl-CoA C-acetyltransferase: NY08_4177, NY08_2152, NY08_3981, NY08_4017, NY08_4895, NY08_2272, NY08_3188, NY08_390, NY08_1980, NY08_276.

[Further reactions]
L-2-Aminoadipate 6-semialdehyde <=> L-2-Aminoadipate (R13037). Catalysed by L-aminoadipate-semialdehyde dehydrogenase: NY08_3761.
Enzyme N6-(dihydrolipoyl)lysine => Enzyme N6-(lipoyl)lysine. Enzyme N6-(dihydrolipoyl)lysine + NAD+ <=> Enzyme N6-(lipoyl)lysine + NADH + H+ (R07618, EC 1.8.1.4). Catalysed by dihydrolipoyl dehydrogenase: NY08_4633, NY08_4084.
